A KEGG organism pathway
Organism: Capnocytophaga sp. H2931 (Prokaryotes > Bacteria > Bacteroidota > Capnocytophaga)
Projected from a reference pathway through KEGG orthologs, so not all of it need apply to this organism.

[Genes]
* CGC52_02705: peptidylprolyl isomerase [K03767; EC 5.2.1.8]
* CGC52_09335: peptidylprolyl isomerase [K03767; EC 5.2.1.8]
* CGC52_00910: peptidylprolyl isomerase [K03767; EC 5.2.1.8]
* CGC52_10025: peptidylprolyl isomerase [K03767; EC 5.2.1.8]

The pathway described above: Viral life cycle - HIV-1 - Capnocytophaga sp. H2931
KEGG pathway capq03250
Class: Genetic Information Processing > Information processing in viruses
